Glycine and Serine Metabolism in Bacillus subtilis subsp. subtilis str. 168
Subsystem of uh2_transposed_filled_constrained (YahyaFarooqi/AntiGEM), a genome-scale metabolic model of Bacillus subtilis subsp. subtilis str. 168. It holds 4 reactions and 4 genes.
The model file names no subsystems; reactions are grouped by the subsystem or pathway that their identifiers have in BiGG, VMH, KEGG or MetaCyc, so a group may be only a fragment of its pathway.

1. Phosphoglycerate dehydrogenase, EC 1.1.1.95
   3-Phospho-D-glycerate + NAD+ <=> 3-Phosphohydroxypyruvate + H+ + NADH  (cytosol)
   Genes: serA [BSU23070]

2. Phosphoserine transaminase, EC 2.6.1.52
   3-Phosphohydroxypyruvate + L-Glutamate <=> 2-Oxoglutarate + O-Phospho-L-serine  (cytosol)
   Genes: serC [BSU10020]

3. Phosphoserine phosphatase (L-serine), EC 3.1.3.3
   H2O + O-Phospho-L-serine => Phosphate + L-Serine  (cytosol)
   Genes: rsbX [BSU04740]

4. Glycine hydroxymethyltransferase, reversible, EC 2.1.2.1
   L-Serine + 5,6,7,8-Tetrahydrofolate <=> Glycine + H2O + 5,10-Methylenetetrahydrofolate  (cytosol)
   Genes: glyA [BSU36900]